SRR9206081.asm1 (Gibbons-Lab/2021_microbiome_course_data): Anaplerotic Reactions
Organism: an organism or community that the file does not name
4 reactions and 4 genes.
The model file names no subsystems; reactions are grouped by the subsystem or pathway that their identifiers have in BiGG, VMH, KEGG or MetaCyc, so a group may be only a fragment of its pathway.

- L-Malate + Nicotinamide adenine dinucleotide → CO2 + Nicotinamide adenine dinucleotide - reduced + Pyruvate in the cytosol. Malic enzyme (NAD) (EC 1.1.1.38, 1.1.1.39), encoded by k141_133_8.
- L-Malate + Nicotinamide adenine dinucleotide phosphate → CO2 + Nicotinamide adenine dinucleotide phosphate - reduced + Pyruvate in the cytosol. Malic enzyme (NADP) (EC 1.1.1.40), encoded by k141_133_8.
- H2O + Diphosphate → H+ + 2 Phosphate in the cytosol. Inorganic diphosphatase (EC 3.6.1.1), encoded by k141_109_75 or k141_142_6.
- ATP + Oxaloacetate → ADP + CO2 + Phosphoenolpyruvate in the cytosol. Phosphoenolpyruvate carboxykinase (EC 4.1.1.49), encoded by k141_125_49.

Genes: k141_133_8, k141_109_75, k141_142_6, k141_125_49